One subsystem of KBase model GCF_000226565.1, a genome-scale metabolic model of Brumicola nitratireducens FR1064: 14 reactions and 18 genes.
The model file names no subsystems; reactions are grouped by the subsystem or pathway that their identifiers have in BiGG, VMH, KEGG or MetaCyc, so a group may be only a fragment of its pathway.

1. L-Aspartic acid:oxygen oxidoreductase (deaminating), EC 1.4.3.16, 1.4.3.2
   H2O + O2 + L-Aspartate -> NH3 + H2O2 + Oxaloacetate  (cytosol)
   Genes: GNIT_RS05130
   KEGG R00357

2. L-Aspartate:2-oxoglutarate aminotransferase, EC 2.6.1.1
   2-Oxoglutarate + L-Aspartate <-> L-Glutamate + Oxaloacetate  (cytosol)
   Genes: GNIT_RS08290 and GNIT_RS09120
   KEGG R00355

3. L-glutamine:D-fructose-6-phosphate isomerase (deaminating), EC 2.6.1.16
   L-Glutamine + D-fructose-6-phosphate <-> L-Glutamate + D-Glucosamine phosphate  (cytosol)
   Genes: GNIT_RS15795
   KEGG R00768

4. (S)-1-pyrroline-5-carboxylate:NAD+ oxidoreductase, EC 1.5.1.12
   2 H2O + NAD + 1-Pyrroline-5-carboxylate <-> NADH + L-Glutamate + H+  (cytosol)
   Genes: GNIT_RS13560 and GNIT_RS13835
   KEGG R00707

5. L-Glutamate:NAD+ oxidoreductase (deaminating), EC 1.4.1.2, 1.4.1.3, 1.4.1.4
   H2O + NAD + L-Glutamate <-> NADH + NH3 + 2-Oxoglutarate + H+  (cytosol)
   Genes: GNIT_RS08950
   KEGG R00243

6. L-Glutamate:NADP+ oxidoreductase (deaminating), EC 1.4.1.3, 1.4.1.4
   H2O + NADP + L-Glutamate <-> NADPH + NH3 + 2-Oxoglutarate + H+  (cytosol)
   Genes: GNIT_RS16710
   KEGG R00248

7. L-Glutamate:NADP+ oxidoreductase (transaminating), EC 1.4.1.13
   NADP + 2 L-Glutamate <-> NADPH + 2-Oxoglutarate + L-Glutamine + H+  (cytosol)
   Genes: GNIT_RS04170 and GNIT_RS04175
   KEGG R00114

8. L-aspartate:L-glutamine amido-ligase (AMP-forming), EC 6.3.5.4
   H2O + ATP + L-Aspartate + L-Glutamine -> PPi + AMP + L-Glutamate + 2 H+ + L-Asparagine  (cytosol)
   Genes: GNIT_RS10640 and GNIT_RS12170
   KEGG R00578

9. L-Glutamate:ammonia ligase (ADP-forming), EC 6.3.1.2
   ATP + NH3 + L-Glutamate -> ADP + Phosphate + L-Glutamine + H+  (cytosol)
   Genes: GNIT_RS02770
   KEGG R00253

10. L-Glutamine amidohydrolase, EC 3.5.1.2, 3.5.1.38, 6.3.5.4
   H2O + L-Glutamine -> NH3 + L-Glutamate  (cytosol)
   Genes: GNIT_RS01170
   KEGG R00256

11. L-glutamate 1-carboxy-lyase (4-aminobutanoate-forming), EC 4.1.1.15
   L-Glutamate + H+ -> CO2 + GABA  (cytosol)
   Genes: GNIT_RS14175
   KEGG R00261

12. L-Alanine:NAD+ oxidoreductase (deaminating), EC 1.4.1.1
   H2O + NAD + L-Alanine <-> NADH + NH3 + Pyruvate + H+  (cytosol)
   Genes: GNIT_RS08495
   KEGG R00396

13. L-Citrulline:L-aspartate ligase (AMP-forming), EC 6.3.4.5
   ATP + L-Aspartate + Citrulline <-> PPi + AMP + 2 H+ + L-Argininosuccinate  (cytosol)
   Genes: GNIT_RS02265
   KEGG R01954

14. 2-(Nomega-L-arginino)succinate arginine-lyase (fumarate-forming), EC 4.3.2.1
   L-Argininosuccinate <-> L-Arginine + Fumarate  (cytosol)
   Genes: GNIT_RS02260
   KEGG R01086

Subsystem: Alanine, aspartate and glutamate metabolism